A KEGG organism pathway
Organism: Mycobacterium tuberculosis variant bovis BCG Mexico (Prokaryotes > Bacteria > Actinomycetota > Mycobacterium)
The steps and any description are KEGG's general ones. This genome's genes are matched to them by orthology.

[Reaction sequence 1]
Step 1: D-Glucose 1-phosphate => dTDP-glucose. dTTP + D-Glucose 1-phosphate <=> Diphosphate + dTDP-glucose (R02328, EC 2.7.7.24). Catalysed by glucose-1-phosphate thymidylyltransferase: rmlA (BCGMEX_0343).
Step 2: dTDP-glucose => dTDP-4-oxo-6-deoxy-D-glucose. dTDP-glucose <=> dTDP-4-oxo-6-deoxy-D-glucose + H2O (R06513, EC 4.2.1.46). Catalysed by dTDP-glucose 4,6-dehydratase: rmlB1 (BCGMEX_3527), rfbB (BCGMEX_3847).
Step 3: dTDP-4-oxo-6-deoxy-D-glucose <=> dTDP-4-dehydro-beta-L-rhamnose (R06514, EC 5.1.3.13). Catalysed by dTDP-4-dehydrorhamnose 3,5-epimerase: rmlC (BCGMEX_3528).
Step 4: dTDP-4-dehydro-beta-L-rhamnose => dTDP-L-rhamnose. dTDP-L-rhamnose + NADP+ <=> dTDP-4-dehydro-beta-L-rhamnose + NADPH + H+ (R02777, EC 1.1.1.133). Catalysed by dTDP-4-dehydrorhamnose reductase: rmld (BCGMEX_3293c).

[Further reactions]
  dTDP-6-deoxy-beta-L-talose <=> dTDP-L-rhamnose (R10279, EC 5.1.3.25). Catalysed by dTDP-L-rhamnose 4-epimerase: galE3 (BCGMEX_0551).

[Compounds on the reference map, across all species]
D-Glucose 1-phosphate; dTDP-4-dehydro-beta-L-rhamnose; dTDP-glucose; dTDP-6-deoxy-beta-L-talose; dTDP-L-rhamnose; dTDP-4-amino-4,6-dideoxy-D-glucose; dTDP-D-glucuronate; dTDP-3,4-dioxo-2,6-dideoxy-D-glucose; dTDP-D-fucose; dTDP-4-dimethylamino-4,6-dideoxy-5-C-methyl-D-allose; dTDP-4-oxo-5-C-methyl-L-rhamnose; dTDP-4-amino-4,6-dideoxy-5-C-methyl-D-allose; dTDP-4-oxo-6-deoxy-D-glucose; dTDP-3-oxo-6-deoxy-D-glucose; dTDP-3-oxo-4,6-dideoxy-D-glucose; dTDP-3-amino-3,4,6-trideoxy-D-glucose; dTDP-D-desosamine; dTDP-6-deoxy-D-allose; dTDP-3-methyl-4-oxo-2,6-dideoxy-L-allose; dTDP-L-mycarose; Maltol; dTDP-L-megosamine; dTDP-L-olivose; dTDP-L-oleandrose; dTDP-4-oxo-2,6-dideoxy-D-glucose; dTDP-3-amino-3,6-dideoxy-D-glucose; dTDP-4-oxo-6-deoxy-D-allose; dTDP-4-oxo-2,6-dideoxy-L-mannose; dTDP-4-oxo-2,6-dideoxy-D-allose; dTDP-D-mycaminose; dTDP-3-amino-2,3,6-trideoxy-4-keto-D-glucose; dTDP-5-dimethyl-L-lyxose; dTDP-3-oxo-2,6-dideoxy-D-glucose; dTDP-2,6-dideoxy-D-kanosamine; dTDP-D-angolosamine; dTDP-4-oxo-2,3,6-trideoxy-D-glucose; dTDP-4-amino-2,3,4,6-tetradeoxy-D-glucose; dTDP-D-forosamine; dTDP-3-methyl-4-oxo-2,6-dideoxy-D-glucose; dTDP-3-amino-3,6-dideoxy-alpha-D-galactopyranose; dTDP-3-dimethylamino-3,6-dideoxy-alpha-D-galactopyranose; dTDP-3-dehydro-6-deoxy-alpha-D-galactopyranose; dTDP-3-acetamido-3,6-dideoxy-alpha-D-galactopyranose; dTDP-alpha-D-fucofuranose; dTDP-3-O-methyl-4-oxo-2,6-dideoxy-L-mannose; dTDP-3-N,N-dimethylamino-2,3,6-trideoxy-4-keto-D-glucose; dTDP-3-N,N-dimethylamino-4-oxo-2,3,6-trideoxy-L-allose; dTDP-4-hydroxyamino-4,6-dideoxy-alpha-D-glucose; dTDP-4-deoxy-4-thio-alpha-D-digitoxose; dTDP-3-O-methyl-beta-L-rhamnose; dTDP-4-oxo-alpha-D-xylose; dTDP-4-oxo-2-deoxy-alpha-D-pentos-2-ene; dTDP-4-oxo-2-deoxy-beta-L-xylose; dTDP-4-amino-2,4-dideoxy-beta-L-xylose; dTDP-4-methylamino-2,4-dideoxy-beta-L-xylose; dTDP-4-ethylamino-3-O-methyl-2,4-dideoxy-L-threo-pentopyranose; dTDP-3-methyl-4-oxo-alpha-D-ribopyranose; dTDP-madurosamine

Name of this pathway: Polyketide sugar unit biosynthesis - Mycobacterium tuberculosis variant bovis BCG Mexico
KEGG pathway mbm00523
Class: Metabolism > Metabolism of terpenoids and polyketides

[Modules complete in this genome]
  dTDP-L-Rha biosynthesis, Glc-1P => dTDP-L-Rha (M00793)

[Related pathways]
  Novobiocin biosynthesis; Amino sugar and nucleotide sugar metabolism; Streptomycin biosynthesis
